erythro-tetrahydrobiopterin biosynthesis I in an organism or community that the file does not name
Subsystem of SRR22360819_bin.20 (ParkinsonLab/Chicken_microbiome), a genome-scale metabolic model of an organism or community that the file does not name. It holds 5 reactions and 2 genes.

reaction | equation | compartment | EC | gene rule | PMID
rxn00299_c0: GTP 7,8-8,9-dihydrolase | H2O + GTP → 2 H+ + Formate + 7,8-Dihydroneopterin 3'-triphosphate | cytosol | 3.5.4.16 | k141_45888_3483_2935 or k141_46097_2461_1916 | -
rxn03419_c0: formamidopyrimidine nucleoside triphosphate amidohydrolase | H2O + Formamidopyrimidine nucleoside triphosphate ⇌ H+ + Formate + 2,5-Diaminopyrimidine nucleoside triphosphate | cytosol | 3.5.4.16 | k141_45888_3483_2935 or k141_46097_2461_1916 | -
rxn03421_c0: 2,5-Diaminopyrimidine nucleoside triphosphate mutase | 2,5-Diaminopyrimidine nucleoside triphosphate ⇌ 2,5-Diamino-6-(5'-triphosphoryl-3',4'-trihydroxy-2'-oxopentyl)- amino-4-oxopyrimidine | cytosol | 3.5.4.16 | k141_45888_3483_2935 or k141_46097_2461_1916 | -
rxn03174_c0: 2-Amino-4-hydroxy-6-(erythro-1,2,3-trihydroxypropyl) dihydropteridine triphosphate hydrolase | 2,5-Diamino-6-(5'-triphosphoryl-3',4'-trihydroxy-2'-oxopentyl)- amino-4-oxopyrimidine → H2O + 7,8-Dihydroneopterin 3'-triphosphate | cytosol | 3.5.4.16 | k141_45888_3483_2935 or k141_46097_2461_1916 | -
rxn00302_c0: GTP 8,9-hydrolase | H2O + GTP → H+ + Formamidopyrimidine nucleoside triphosphate | cytosol | 3.5.4.16 | k141_45888_3483_2935 or k141_46097_2461_1916 | -